Biosynthesis of cofactors - Enterococcus saigonensis
KEGG pathway esg01240
Organism: Enterococcus saigonensis (Prokaryotes > Bacteria > Bacilli > Enterococcus)
Derived from the reference map by orthology, which does not show that the pathway is active here.
Class: Pathway map

Pyrimidine ribonucleotide biosynthesis, UMP => UDP/UTP,CDP/CTP (module M00052, complete in this genome):
1. UMP <=> UDP. ATP + UMP <=> ADP + UDP (R00158, EC 2.7.4.22). Catalysed by uridylate kinase: pyrH (EsVE80_10670).
2. UDP <=> UTP. ATP + UDP <=> ADP + UTP (R00156, EC 2.7.4.6). Catalysed by nucleoside-diphosphate kinase: ndk (EsVE80_08920).
3. UTP => CTP. ATP + UTP + Ammonia <=> ADP + Orthophosphate + CTP (R00571, EC 6.3.4.2). Catalysed by CTP synthase: pyrG (EsVE80_06330). Alternatively: ATP + UTP + L-Glutamine + H2O <=> ADP + Orthophosphate + CTP + L-Glutamate (R00573, EC 6.3.4.2). Catalysed by CTP synthase: pyrG.
4. CTP <=> CDP. ATP + CDP <=> ADP + CTP (R00570, EC 2.7.4.6). Catalysed by nucleoside-diphosphate kinase: ndk.

Coenzyme A biosynthesis, pantothenate => CoA (module M00120, complete in this genome):
1. Pantothenate => D-4'-Phosphopantothenate. ATP + Pantothenate <=> ADP + D-4'-Phosphopantothenate (R03018, EC 2.7.1.33). Catalysed by type I pantothenate kinase: coaA (EsVE80_23470).
2. D-4'-Phosphopantothenate => (R)-4'-Phosphopantothenoyl-L-cysteine. CTP + D-4'-Phosphopantothenate + L-Cysteine <=> CMP + Diphosphate + (R)-4'-Phosphopantothenoyl-L-cysteine (R04231, EC 6.3.2.5). Catalysed by phosphopantothenate---cysteine ligase (CTP): coab (EsVE80_18480).
3. (R)-4'-Phosphopantothenoyl-L-cysteine => Pantetheine 4'-phosphate. (R)-4'-Phosphopantothenoyl-L-cysteine <=> Pantetheine 4'-phosphate + CO2 (R03269, EC 4.1.1.36). Catalysed by phosphopantothenoylcysteine decarboxylase: coaC (EsVE80_18490).
4. Pantetheine 4'-phosphate => Dephospho-CoA. ATP + Pantetheine 4'-phosphate <=> Diphosphate + Dephospho-CoA (R03035, EC 2.7.7.3). Catalysed by pantetheine-phosphate adenylyltransferase: coaD (EsVE80_14910).
5. Dephospho-CoA => CoA. ATP + Dephospho-CoA <=> ADP + CoA (R00130, EC 2.7.1.24). Catalysed by dephospho-CoA kinase: coaE (EsVE80_14760).

Adenine ribonucleotide biosynthesis, IMP => ADP,ATP (module M00049, complete in this genome):
1. IMP => N6-(1,2-Dicarboxyethyl)-AMP. GTP + IMP + L-Aspartate <=> GDP + Orthophosphate + N6-(1,2-Dicarboxyethyl)-AMP (R01135, EC 6.3.4.4). Catalysed by adenylosuccinate synthase: purA (EsVE80_00810).
2. N6-(1,2-Dicarboxyethyl)-AMP => AMP. N6-(1,2-Dicarboxyethyl)-AMP <=> Fumarate + AMP (R01083, EC 4.3.2.2). Catalysed by adenylosuccinate lyase: purB (EsVE80_15210).
3. AMP => ADP. ATP + AMP <=> 2 ADP (R00127, EC 2.7.4.3). Catalysed by adenylate kinase: adk (EsVE80_22860).
4. ADP => ATP. ATP + NDP <=> ADP + Nucleoside triphosphate (R00331, EC 2.7.4.6). Catalysed by nucleoside-diphosphate kinase: ndk.

C1-unit interconversion, prokaryotes (module M00140, complete in this genome):
1. Tetrahydrofolate => 5,10-Methylenetetrahydrofolate. 5,10-Methylenetetrahydrofolate + Glycine + H2O <=> Tetrahydrofolate + L-Serine (R00945, EC 2.1.2.1). Catalysed by glycine hydroxymethyltransferase: glyA (EsVE80_04370).
2. 5,10-Methylenetetrahydrofolate <=> 5,10-Methenyltetrahydrofolate. 5,10-Methylenetetrahydrofolate + NADP+ <=> 5,10-Methenyltetrahydrofolate + NADPH (R01220, EC 1.5.1.5). Catalysed by methylenetetrahydrofolate dehydrogenase (NADP+) / methenyltetrahydrofolate cyclohydrolase: folD (EsVE80_08210).
3. 5,10-Methenyltetrahydrofolate <=> 10-Formyltetrahydrofolate. 5,10-Methenyltetrahydrofolate + H2O <=> 10-Formyltetrahydrofolate + H+ (R01655, EC 3.5.4.9). Catalysed by methylenetetrahydrofolate dehydrogenase (NADP+) / methenyltetrahydrofolate cyclohydrolase: folD; methenyltetrahydrofolate cyclohydrolase: EsVE80_00970.
4. 10-Formyltetrahydrofolate => Tetrahydrofolate. Tetrahydrofolate + Formate + ATP <=> ADP + Orthophosphate + 10-Formyltetrahydrofolate (R00943, EC 6.3.4.3). Catalysed by formate--tetrahydrofolate ligase: fhs2 (EsVE80_00980), fhs1 (EsVE80_09200).

Pimeloyl-ACP biosynthesis, BioC-BioH pathway, malonyl-ACP => pimeloyl-ACP (module M00572, partly present):
1. Malonyl-[acyl-carrier protein] => Malonyl-[acp] methyl ester. Reaction R09543. No gene is listed for this step.
2. Malonyl-[acp] methyl ester => 3-Ketoglutaryl-[acp] methyl ester. Malonyl-[acp] methyl ester + Malonyl-[acyl-carrier protein] <=> 3-Ketoglutaryl-[acp] methyl ester + CO2 + Acyl-carrier protein (R10115, EC 2.3.1.179). Catalysed by 3-oxoacyl-[acyl-carrier-protein] synthase II: fabF (EsVE80_11070).
3. 3-Ketoglutaryl-[acp] methyl ester => 3-Hydroxyglutaryl-[acp] methyl ester. 3-Ketoglutaryl-[acp] methyl ester + NADPH + H+ <=> 3-Hydroxyglutaryl-[acp] methyl ester + NADP+ (R10116, EC 1.1.1.100). Catalysed by 3-oxoacyl-[acyl-carrier protein] reductase: EsVE80_01600, EsVE80_02480, fabG (EsVE80_11060).
4. 3-Hydroxyglutaryl-[acp] methyl ester => Enoylglutaryl-[acp] methyl ester. 3-Hydroxyglutaryl-[acp] methyl ester <=> Enoylglutaryl-[acp] methyl ester + H2O (R10117, EC 4.2.1.59). Catalysed by 3-hydroxyacyl-[acyl-carrier-protein] dehydratase: fabZ (EsVE80_11090), fabZ2 (EsVE80_13740).
5. Enoylglutaryl-[acp] methyl ester => Glutaryl-[acp] methyl ester. Enoylglutaryl-[acp] methyl ester + NADPH + H+ <=> Glutaryl-[acp] methyl ester + NADP+ (R10118, EC 1.3.1.10). Catalysed by enoyl-[acyl-carrier protein] reductase I: fabI (EsVE80_13750).
6. Glutaryl-[acp] methyl ester => 3-Ketopimeloyl-[acp] methyl ester. Glutaryl-[acp] methyl ester + Malonyl-[acyl-carrier protein] <=> 3-Ketopimeloyl-[acp] methyl ester + CO2 + Acyl-carrier protein (R10119, EC 2.3.1.179). Catalysed by 3-oxoacyl-[acyl-carrier-protein] synthase II: fabF.
7. 3-Ketopimeloyl-[acp] methyl ester => 3-Hydroxypimeloyl-[acp] methyl ester. 3-Ketopimeloyl-[acp] methyl ester + NADPH + H+ <=> 3-Hydroxypimeloyl-[acp] methyl ester + NADP+ (R10120, EC 1.1.1.100). Catalysed by 3-oxoacyl-[acyl-carrier protein] reductase: EsVE80_01600, EsVE80_02480, fabG.
8. 3-Hydroxypimeloyl-[acp] methyl ester => Enoylpimeloyl-[acp] methyl ester. 3-Hydroxypimeloyl-[acp] methyl ester <=> Enoylpimeloyl-[acp] methyl ester + H2O (R10121, EC 4.2.1.59). Catalysed by 3-hydroxyacyl-[acyl-carrier-protein] dehydratase: fabZ, fabZ2.
9. Enoylpimeloyl-[acp] methyl ester => Pimeloyl-[acyl-carrier protein] methyl ester. Enoylpimeloyl-[acp] methyl ester + NADPH + H+ <=> Pimeloyl-[acyl-carrier protein] methyl ester + NADP+ (R10122, EC 1.3.1.10). Catalysed by enoyl-[acyl-carrier protein] reductase I: fabI.
10. Pimeloyl-[acyl-carrier protein] methyl ester => Pimeloyl-[acyl-carrier protein]. Reaction R09725. No gene is listed for this step.

De novo pyrimidine biosynthesis, glutamine (+ PRPP) => UMP (module M00051, partly present):
1. L-Glutamine => Carbamoyl phosphate. 2 ATP + L-Glutamine + HCO3- + H2O <=> 2 ADP + Orthophosphate + L-Glutamate + Carbamoyl phosphate (R00575, EC 6.3.5.5). Catalysed by carbamoyl-phosphate synthase large subunit: carB (EsVE80_12700); carbamoyl-phosphate synthase small subunit: pyraA (EsVE80_12710).
2. Carbamoyl phosphate => N-Carbamoyl-L-aspartate. Carbamoyl phosphate + L-Aspartate <=> Orthophosphate + N-Carbamoyl-L-aspartate (R01397, EC 2.1.3.2). Catalysed by aspartate carbamoyltransferase catalytic subunit: pyrB (EsVE80_12730).
3. N-Carbamoyl-L-aspartate => (S)-Dihydroorotate. (S)-Dihydroorotate + H2O <=> N-Carbamoyl-L-aspartate (R01993, EC 3.5.2.3). Catalysed by dihydroorotase: pyrC (EsVE80_12720).
4. (S)-Dihydroorotate => Orotate. (S)-Dihydroorotate + Fumarate <=> Orotate + Succinate (R01867, EC 1.3.98.1). Catalysed by dihydroorotate dehydrogenase (fumarate): pyrDA (EsVE80_11910). Alternatively: (S)-Dihydroorotate + NAD+ <=> Orotate + H+ + NADH (R01869, EC 1.3.1.14). Catalysed by dihydroorotate dehydrogenase electron transfer subunit: pyrK (EsVE80_12690); dihydroorotate dehydrogenase (NAD+) catalytic subunit: pyrD (EsVE80_12680).
5. Orotate + 5-Phospho-alpha-D-ribose 1-diphosphate => Orotidine 5'-phosphate. Orotidine 5'-phosphate + Diphosphate <=> Orotate + 5-Phospho-alpha-D-ribose 1-diphosphate (R01870, EC 2.4.2.10). Catalysed by orotate phosphoribosyltransferase: pyrE (EsVE80_12660).
6. Orotidine 5'-phosphate => UMP. Orotidine 5'-phosphate <=> UMP + CO2 (R00965, EC 4.1.1.23). Catalysed by orotidine-5'-phosphate decarboxylase: pyrF (EsVE80_12670).

Further reactions:
* Precorrin 2 => Sirohydrochlorin. Precorrin 2 + NAD+ <=> Sirohydrochlorin + NADH + H+ (R03947, EC 1.3.1.76). Catalysed by precorrin-2 dehydrogenase: EsVE80_05010.
* L-Glutamate => L-Glutamyl-tRNA(Glu). tRNA(Glu) + L-Glutamate + ATP <=> L-Glutamyl-tRNA(Glu) + Diphosphate + AMP (R05578, EC 6.1.1.24). Catalysed by nondiscriminating glutamyl-tRNA synthetase: gltX (EsVE80_01480).
* Porphobilinogen => Hydroxymethylbilane. 4 Porphobilinogen + H2O <=> Hydroxymethylbilane + 4 Ammonia (R00084, EC 2.5.1.61). Catalysed by hydroxymethylbilane synthase: EsVE80_04500.
* Hydroxymethylbilane => Uroporphyrinogen III. Hydroxymethylbilane <=> Uroporphyrinogen III + H2O (R03165, EC 4.2.1.75). Catalysed by uroporphyrinogen-III synthase: hemD (EsVE80_05040).
* Coproporphyrinogen III => Protoporphyrinogen IX. Coproporphyrinogen III + 2 S-Adenosyl-L-methionine <=> Protoporphyrinogen IX + 2 CO2 + 2 L-Methionine + 2 5'-Deoxyadenosine (R06895, EC 1.3.98.3). Catalysed by oxygen-independent coproporphyrinogen III oxidase: EsVE80_13620.
* 5-Amino-6-(5'-phospho-D-ribitylamino)uracil => 5-Amino-6-(1-D-ribitylamino)uracil. 5-Amino-6-(5'-phospho-D-ribitylamino)uracil + H2O <=> 5-Amino-6-(1-D-ribitylamino)uracil + Orthophosphate (R07280, EC 3.1.3.104). Catalysed by 5-amino-6-(5-phospho-D-ribitylamino)uracil phosphatase: EsVE80_16000.
* Riboflavin => FMN. ATP + Riboflavin <=> ADP + FMN (R00549, EC 2.7.1.26). Catalysed by riboflavin kinase / FMN adenylyltransferase: ribF (EsVE80_11570).
* FMN => FAD. ATP + FMN <=> Diphosphate + FAD (R00161, EC 2.7.7.2). Catalysed by riboflavin kinase / FMN adenylyltransferase: ribF.
* Adenylyl-[sulfur-carrier protein] => Thiocarboxy-[sulfur-carrier protein]. [Enzyme]-S-sulfanylcysteine + Adenylyl-[sulfur-carrier protein] + Reduced acceptor <=> AMP + Thiocarboxy-[sulfur-carrier protein] + [Enzyme]-cysteine + Acceptor (R07461, EC 2.8.1.4). Catalysed by tRNA uracil 4-sulfurtransferase: thiI (EsVE80_06040).
* 4-Amino-2-methyl-5-(phosphooxymethyl)pyrimidine => 4-Amino-5-hydroxymethyl-2-methylpyrimidine diphosphate. ATP + 4-Amino-2-methyl-5-(phosphooxymethyl)pyrimidine <=> ADP + 4-Amino-5-hydroxymethyl-2-methylpyrimidine diphosphate (R04509, EC 2.7.4.7). Catalysed by hydroxymethylpyrimidine/phosphomethylpyrimidine kinase: thiD (EsVE80_13160).
* 1,4-Dihydroxy-2-naphthoate + all-trans-Polyprenyl diphosphate => Demethylmenaquinol. all-trans-Polyprenyl diphosphate + 1,4-Dihydroxy-2-naphthoate <=> Demethylmenaquinol + Diphosphate + CO2 (R10757, EC 2.5.1.74). Catalysed by 1,4-dihydroxy-2-naphthoate polyprenyltransferase: menA (EsVE80_24540).
* Nicotinate D-ribonucleotide => Deamino-NAD+. ATP + Nicotinate D-ribonucleotide <=> Diphosphate + Deamino-NAD+ (R03005, EC 2.7.7.18). Catalysed by nicotinate-nucleotide adenylyltransferase: nadD (EsVE80_11330).
* Deamino-NAD+ => NAD+. ATP + Deamino-NAD+ + Ammonia <=> AMP + Diphosphate + NAD+ (R00189, EC 6.3.1.5). Catalysed by NAD+ synthase: nadE (EsVE80_18730).
* D-Fructose 6-phosphate => D-Mannose 6-phosphate. D-Mannose 6-phosphate <=> D-Fructose 6-phosphate (R00772, EC 5.3.1.8). Catalysed by mannose-6-phosphate isomerase: manA (EsVE80_04150).
* Dihydropteroate => Dihydrofolate. ATP + Dihydropteroate + L-Glutamate <=> ADP + Orthophosphate + Dihydrofolate (R02237, EC 6.3.2.12, 6.3.2.17). Catalysed by dihydrofolate synthase / folylpolyglutamate synthase: folC_1 (EsVE80_01040), folC_2 (EsVE80_06090).
* Dihydrofolate <=> Tetrahydrofolate. Tetrahydrofolate + NAD+ <=> Dihydrofolate + NADH + H+ (R00936, EC 1.5.1.3). Catalysed by dihydrofolate reductase: dfrA (EsVE80_09880).
* Dihydrofolate <=> Tetrahydrofolate. Tetrahydrofolate + NADP+ <=> Dihydrofolate + NADPH + H+ (R00939, EC 1.5.1.3). Catalysed by dihydrofolate reductase: dfrA.
* D-Glucose 1-phosphate => UDP-glucose. UTP + D-Glucose 1-phosphate <=> Diphosphate + UDP-glucose (R00289, EC 2.7.7.9). Catalysed by UTP--glucose-1-phosphate uridylyltransferase: galU (EsVE80_08850).
* UDP-glucose => UDP-glucuronate. UDP-glucose + H2O + 2 NAD+ <=> UDP-glucuronate + 2 NADH + 2 H+ (R00286, EC 1.1.1.22). Catalysed by UDPglucose 6-dehydrogenase: EsVE80_05330.
* 2-Oxo-3-hydroxy-4-phosphobutanoate <=> O-Phospho-4-hydroxy-L-threonine. O-Phospho-4-hydroxy-L-threonine + 2-Oxoglutarate <=> 2-Oxo-3-hydroxy-4-phosphobutanoate + L-Glutamate (R05085, EC 2.6.1.52). Catalysed by phosphoserine aminotransferase: serC (EsVE80_05380).
* Thiamine => Thiamin diphosphate. ATP + Thiamine <=> AMP + Thiamin diphosphate (R00619, EC 2.7.6.2). Catalysed by thiamine pyrophosphokinase: thiN (EsVE80_02430).
* L-Valine <=> 3-Methyl-2-oxobutanoic acid. L-Valine + 2-Oxoglutarate <=> 3-Methyl-2-oxobutanoic acid + L-Glutamate (R01214, EC 2.6.1.42). Catalysed by branched-chain amino acid aminotransferase: ilvE (EsVE80_17110).
* GTP => (8S)-3',8-Cyclo-7,8-dihydroguanosine 5'-triphosphate. GTP + S-Adenosyl-L-methionine + Reduced acceptor <=> (8S)-3',8-Cyclo-7,8-dihydroguanosine 5'-triphosphate + 5'-Deoxyadenosine + L-Methionine + Acceptor (R09394, EC 4.1.99.22). Catalysed by GTP 3',8-cyclase: EsVE80_18130.
* 3-Aminopropanal => beta-Alanine. 3-Aminopropanal + NAD+ + H2O <=> beta-Alanine + NADH + H+ (R00904, EC 1.2.1.3). Catalysed by aldehyde dehydrogenase (NAD+): EsVE80_24090.
* NAD+ => NADP+. ATP + NAD+ <=> ADP + NADP+ (R00104, EC 2.7.1.23). Catalysed by NAD+ kinase: nadK (EsVE80_19380).
* Dihydrofolate <=> Folate. Dihydrofolate + NAD+ <=> Folate + NADH + H+ (R02235, EC 1.5.1.3). Catalysed by dihydrofolate reductase: dfrA.
* Folate => Tetrahydrofolate. Tetrahydrofolate + 2 NAD+ <=> Folate + 2 NADH + 2 H+ (R00937, EC 1.5.1.3). Catalysed by dihydrofolate reductase: dfrA.
* Tetrahydrofolate <=> THF-L-glutamate. ATP + Tetrahydrofolate + L-Glutamate <=> ADP + Orthophosphate + THF-L-glutamate (R00942, EC 6.3.2.17). Catalysed by dihydrofolate synthase / folylpolyglutamate synthase: folC_1, folC_2.
* Folate => Tetrahydrofolate. Tetrahydrofolate + 2 NADP+ <=> Folate + 2 NADPH + 2 H+ (R00940, EC 1.5.1.3). Catalysed by dihydrofolate reductase: dfrA.
* Dihydrofolate <=> Folate. Dihydrofolate + NADP+ <=> Folate + NADPH + H+ (R02236, EC 1.5.1.3). Catalysed by dihydrofolate reductase: dfrA.
* 4-Amino-5-hydroxymethyl-2-methylpyrimidine => 4-Amino-2-methyl-5-(phosphooxymethyl)pyrimidine. ATP + 4-Amino-5-hydroxymethyl-2-methylpyrimidine <=> ADP + 4-Amino-2-methyl-5-(phosphooxymethyl)pyrimidine (R03471, EC 2.7.1.49). Catalysed by hydroxymethylpyrimidine/phosphomethylpyrimidine kinase: thiD.
* Enzyme N6-(dihydrolipoyl)lysine <=> Enzyme N6-(lipoyl)lysine. Enzyme N6-(dihydrolipoyl)lysine + NAD+ <=> Enzyme N6-(lipoyl)lysine + NADH + H+ (R07618, EC 1.8.1.4). Catalysed by dihydrolipoyl dehydrogenase: lpdA (EsVE80_15020).
* Pyridoxal <=> Pyridoxal phosphate. ATP + Pyridoxal <=> ADP + Pyridoxal phosphate (R00174, EC 2.7.1.35). Catalysed by pyridoxine kinase: EsVE80_12290, EsVE80_23140.
* L-Methionine => S-Adenosyl-L-methionine. Orthophosphate + Diphosphate + S-Adenosyl-L-methionine <=> ATP + L-Methionine + H2O (R00177, EC 2.5.1.6). Catalysed by S-adenosylmethionine synthetase: metK (EsVE80_02690).
* Nicotinate => Nicotinate D-ribonucleotide. Nicotinate D-ribonucleotide + Diphosphate + ADP + Orthophosphate <=> Nicotinate + 5-Phospho-alpha-D-ribose 1-diphosphate + ATP + H2O + H+ (R01724, EC 6.3.4.21). Catalysed by nicotinate phosphoribosyltransferase: EsVE80_18740.
* Pyridoxine <=> Pyridoxine phosphate. ATP + Pyridoxine <=> ADP + Pyridoxine phosphate (R01909, EC 2.7.1.35). Catalysed by pyridoxine kinase: EsVE80_12290, EsVE80_23140.
* L-Cysteine => [Enzyme]-S-sulfanylcysteine. [Enzyme]-cysteine + L-Cysteine <=> [Enzyme]-S-sulfanylcysteine + L-Alanine (R07460, EC 2.8.1.7). Catalysed by cysteine desulfurase: iscS (EsVE80_03630), EsVE80_06030.
* Octanoic acid => [Lipoyl-carrier protein E2]-N6-octanoyl-L-lysine. ATP + Octanoic acid + Lipoyl-carrier protein E2 <=> [Lipoyl-carrier protein E2]-N6-octanoyl-L-lysine + AMP + Diphosphate (R12429, EC 6.3.1.20). Catalysed by lipoate---protein ligase: lplA (EsVE80_07860).
* 7,8-Dihydrobiopterin => Tetrahydrobiopterin. Tetrahydrobiopterin + NADP+ <=> 7,8-Dihydrobiopterin + NADPH + H+ (R11765, EC 1.5.1.3). Catalysed by dihydrofolate reductase: dfrA.
* THF-polyglutamate <=> THF-polyglutamate. ATP + THF-polyglutamate(n) + L-Glutamate <=> ADP + Orthophosphate + THF-polyglutamate(n+1) (R04241, EC 6.3.2.17). Catalysed by dihydrofolate synthase / folylpolyglutamate synthase: folC_1, folC_2.

Modules complete in this genome:
* Adenine ribonucleotide biosynthesis, IMP => ADP,ATP (M00049)
* Pyrimidine ribonucleotide biosynthesis, UMP => UDP/UTP,CDP/CTP (M00052)
* C1-unit interconversion, prokaryotes (M00140)
* Coenzyme A biosynthesis, pantothenate => CoA (M00120)
